EMBL GEMs Helicobacter macacae MIT 99 5501: Amino Acid Metabolism
Organism: Helicobacter macacae MIT 99 5501
4 reactions and 2 genes.
The model file names no subsystems; reactions are grouped by the subsystem or pathway that their identifiers have in BiGG, VMH, KEGG or MetaCyc, so a group may be only a fragment of its pathway.

- L-Aspartate 4-semialdehyde + H+ + NADPH + Putrescine -> H2O + NADP+ + Carboxyspermidine in the cytosol. Carboxyspermidine dehydrogenase (EC 1.5.1.43), no gene assigned.
- H+ + Carboxyspermidine -> CO2 + Spermidine in the cytosol. Carboxynorspermidine decarboxylase (EC 4.1.1.96), encoded by WP_023927657.1.
- Glyceraldehyde 3-phosphate + L-Glutamine + Alpha-D-Ribose 5-phosphate -> L-Glutamate + H+ + 3 H2O + Phosphate + Pyridoxal 5'-phosphate in the cytosol. Pyridoxal-5-phosphate synthase, no gene assigned.
- N2-Acetyl-L-ornithine + L-Glutamate <-> N-Acetyl-L-glutamate + Ornithine in the cytosol. Ornithine transacetylase (EC 2.3.1.35), encoded by WP_034561985.1.

Genes: WP_023927657.1, WP_034561985.1